Nucleotide metabolism - Burkholderia pseudomallei 668
KEGG pathway bpd01232
Organism: Burkholderia pseudomallei 668 (Prokaryotes > Bacteria > Betaproteobacteria > Burkholderia)
The steps and any description are KEGG's general ones. This genome's genes are matched to them by orthology.
Class: Pathway map

Deoxyribonucleotide biosynthesis, ADP/GDP/CDP/UDP => dATP/dGTP/dCTP/dUTP (module M00053, complete in this genome):
(1) ADP => dADP. dADP + Thioredoxin disulfide + H2O <=> Thioredoxin + ADP (R02017, EC 1.17.4.1). Catalysed by ribonucleoside-diphosphate reductase alpha chain: nrdA (BURPS668_3474), BURPS668_A0741, nrd (BURPS668_A3210); ribonucleoside-diphosphate reductase beta chain: nrdB (BURPS668_3473).
(2) dADP <=> dATP. ATP + dADP <=> ADP + dATP (R01137, EC 2.7.4.6). Catalysed by nucleoside-diphosphate kinase: ndk (BURPS668_2193).
(3) New starting compound: GDP => dGDP. dGDP + Thioredoxin disulfide + H2O <=> GDP + Thioredoxin (R02019, EC 1.17.4.1). Catalysed by ribonucleoside-diphosphate reductase alpha chain: nrdA, BURPS668_A0741, nrd; ribonucleoside-diphosphate reductase beta chain: nrdB.
(4) dGDP <=> dGTP. ATP + dGDP <=> ADP + dGTP (R01857, EC 2.7.4.6). Catalysed by nucleoside-diphosphate kinase: ndk.
(5) New starting compound: CDP => dCDP. dCDP + Thioredoxin disulfide + H2O <=> Thioredoxin + CDP (R02024, EC 1.17.4.1). Catalysed by ribonucleoside-diphosphate reductase alpha chain: nrdA, BURPS668_A0741, nrd; ribonucleoside-diphosphate reductase beta chain: nrdB.
(6) dCDP <=> dCTP. ATP + dCDP <=> ADP + dCTP (R02326, EC 2.7.4.6). Catalysed by nucleoside-diphosphate kinase: ndk.
(7) New starting compound: UDP <=> dUDP. dUDP + Thioredoxin disulfide + H2O <=> Thioredoxin + UDP (R02018, EC 1.17.4.1). Catalysed by ribonucleoside-diphosphate reductase alpha chain: nrdA, BURPS668_A0741, nrd; ribonucleoside-diphosphate reductase beta chain: nrdB.
(8) dUDP <=> dUTP. ATP + dUDP <=> ADP + dUTP (R02331, EC 2.7.4.6). Catalysed by nucleoside-diphosphate kinase: ndk.

Pyrimidine deoxyribonucleotide biosynthesis, UDP => dTTP (module M00938, complete in this genome):
(1) UDP <=> dUDP. Reaction R02018 (nrdA, BURPS668_A0741, nrd, nrdB), as in step 7 of module M00053.
(2) dUDP <=> dUTP. Reaction R02331 (ndk), as in step 8 of module M00053.
(3) dUTP => dUMP. dUTP + H2O <=> dUMP + Diphosphate (R02100, EC 3.6.1.23). Catalysed by dUTP diphosphatase: dut (BURPS668_0964).
(4) dUMP => dTMP. dUMP + 5,10-Methylenetetrahydrofolate <=> Dihydrofolate + dTMP (R02101, EC 2.1.1.45). Catalysed by thymidylate synthase: thyA (BURPS668_2833), BURPS668_A1563.
(5) dTMP => dTDP. ATP + dTMP <=> ADP + dTDP (R02094, EC 2.7.4.9). Catalysed by dTMP kinase: tmk (BURPS668_2281).
(6) dTDP <=> dTTP. ATP + dTDP <=> ADP + dTTP (R02093, EC 2.7.4.6). Catalysed by nucleoside-diphosphate kinase: ndk.

Guanine ribonucleotide biosynthesis, IMP => GDP,GTP (module M00050, complete in this genome):
(1) IMP => Xanthosine 5'-phosphate. IMP + NAD+ + H2O <=> Xanthosine 5'-phosphate + NADH + H+ (R01130, EC 1.1.1.205). Catalysed by IMP dehydrogenase: guaB (BURPS668_2405).
(2) Xanthosine 5'-phosphate => GMP. ATP + Xanthosine 5'-phosphate + Ammonia <=> AMP + Diphosphate + GMP (R01230, EC 6.3.5.2). Catalysed by GMP synthase (glutamine-hydrolysing): guaA (BURPS668_2402), BURPS668_4011. Alternatively: ATP + Xanthosine 5'-phosphate + L-Glutamine + H2O <=> AMP + Diphosphate + GMP + L-Glutamate (R01231, EC 6.3.5.2). Catalysed by GMP synthase (glutamine-hydrolysing): guaA, BURPS668_4011.
(3) GMP <=> GDP. ATP + GMP <=> ADP + GDP (R00332, EC 2.7.4.8). Catalysed by guanylate kinase: gmk (BURPS668_2949).
(4) GDP <=> GTP. ATP + GDP <=> ADP + GTP (R00330, EC 2.7.4.6). Catalysed by nucleoside-diphosphate kinase: ndk.

Pyrimidine ribonucleotide biosynthesis, UMP => UDP/UTP,CDP/CTP (module M00052, complete in this genome):
(1) UMP <=> UDP. ATP + UMP <=> ADP + UDP (R00158, EC 2.7.4.22). Catalysed by uridylate kinase: pyrH (BURPS668_2435).
(2) UDP <=> UTP. ATP + UDP <=> ADP + UTP (R00156, EC 2.7.4.6). Catalysed by nucleoside-diphosphate kinase: ndk.
(3) UTP => CTP. ATP + UTP + Ammonia <=> ADP + Orthophosphate + CTP (R00571, EC 6.3.4.2). Catalysed by CTP synthase: pyrG (BURPS668_2579). Alternatively: ATP + UTP + L-Glutamine + H2O <=> ADP + Orthophosphate + CTP + L-Glutamate (R00573, EC 6.3.4.2). Catalysed by CTP synthase: pyrG.
(4) CTP <=> CDP. ATP + CDP <=> ADP + CTP (R00570, EC 2.7.4.6). Catalysed by nucleoside-diphosphate kinase: ndk.

Adenine ribonucleotide degradation, AMP => Urate (module M00958, complete in this genome):
(1) AMP => IMP. Reaction R00181. No gene is listed for this step.
(2) IMP => Inosine. IMP + H2O <=> Inosine + Orthophosphate (R01126, EC 3.1.3.5). Catalysed by 5'/3'-nucleotidase: surE (BURPS668_2201).
(3) From the substrate of step 1: AMP => Adenosine. AMP + H2O <=> Adenosine + Orthophosphate (R00183, EC 3.1.3.5). Catalysed by 5'/3'-nucleotidase: surE.
(4) Adenosine => Inosine. Adenosine + H2O <=> Inosine + Ammonia (R01560, EC 3.5.4.4). Catalysed by purine-nucleoside/S-methyl-5'-thioadenosine phosphorylase / adenosine deaminase: BURPS668_2167.
(5) Inosine <=> Hypoxanthine. Inosine + Orthophosphate <=> Hypoxanthine + alpha-D-Ribose 1-phosphate (R01863, EC 2.4.2.1). Catalysed by purine-nucleoside/S-methyl-5'-thioadenosine phosphorylase / adenosine deaminase: BURPS668_2167.
(6) Hypoxanthine => Xanthine. Hypoxanthine + NAD+ + H2O <=> Xanthine + NADH + H+ (R01768, EC 1.17.1.4). Catalysed by xanthine dehydrogenase small subunit: xdhA (BURPS668_3160); xanthine dehydrogenase large subunit: xdhB (BURPS668_3159).
(7) Xanthine => Urate. Xanthine + NAD+ + H2O <=> Urate + NADH + H+ (R02103, EC 1.17.1.4). Catalysed by xanthine dehydrogenase small subunit: xdhA; xanthine dehydrogenase large subunit: xdhB.

Adenine ribonucleotide biosynthesis, IMP => ADP,ATP (module M00049, complete in this genome):
(1) IMP => N6-(1,2-Dicarboxyethyl)-AMP. GTP + IMP + L-Aspartate <=> GDP + Orthophosphate + N6-(1,2-Dicarboxyethyl)-AMP (R01135, EC 6.3.4.4). Catalysed by adenylosuccinate synthase: purA (BURPS668_2178).
(2) N6-(1,2-Dicarboxyethyl)-AMP => AMP. N6-(1,2-Dicarboxyethyl)-AMP <=> Fumarate + AMP (R01083, EC 4.3.2.2). Catalysed by adenylosuccinate lyase: purB (BURPS668_3402).
(3) AMP <=> ADP. ATP + AMP <=> 2 ADP (R00127, EC 2.7.4.3). Catalysed by adenylate kinase: adk (BURPS668_0924).
(4) ADP <=> ATP. ATP + NDP <=> ADP + Nucleoside triphosphate (R00331, EC 2.7.4.6). Catalysed by nucleoside-diphosphate kinase: ndk.

Guanine ribonucleotide degradation, GMP => Urate (module M00959, complete in this genome):
(1) GMP => Guanosine. GMP + H2O <=> Guanosine + Orthophosphate (R01227, EC 3.1.3.5). Catalysed by 5'/3'-nucleotidase: surE.
(2) Guanosine <=> Guanine. Guanosine + Orthophosphate <=> Guanine + alpha-D-Ribose 1-phosphate (R02147, EC 2.4.2.1). Catalysed by purine-nucleoside/S-methyl-5'-thioadenosine phosphorylase / adenosine deaminase: BURPS668_2167.
(3) Guanine => Xanthine. Guanine + H2O <=> Xanthine + Ammonia (R01676, EC 3.5.4.3). Catalysed by guanine deaminase: guaD (BURPS668_2918).
(4) Xanthine => Urate. Reaction R02103 (xdhA, xdhB), as in step 7 of module M00958.

Further reactions:
AMP => Adenine. AMP + H2O <=> Adenine + D-Ribose 5-phosphate (R00182, EC 3.2.2.4). Catalysed by AMP nucleosidase: amn (BURPS668_A2553).
Adenine <=> AMP. AMP + Diphosphate <=> Adenine + 5-Phospho-alpha-D-ribose 1-diphosphate (R00190, EC 2.4.2.7). Catalysed by adenine phosphoribosyltransferase: apt (BURPS668_0588).
Adenine => Hypoxanthine. Adenine + H2O <=> Hypoxanthine + Ammonia (R01244, EC 3.5.4.2). Catalysed by adenine deaminase: add (BURPS668_2916).
Hypoxanthine => IMP. IMP + Diphosphate <=> Hypoxanthine + 5-Phospho-alpha-D-ribose 1-diphosphate (R01132, EC 2.4.2.8). Catalysed by hypoxanthine phosphoribosyltransferase: BURPS668_3480.
dGTP => Deoxyguanosine. dGTP + H2O <=> Deoxyguanosine + Triphosphate (R01856, EC 3.1.5.1). Catalysed by dGTPase: BURPS668_3698.
dGMP => Deoxyguanosine. dGMP + H2O <=> Deoxyguanosine + Orthophosphate (R01968, EC 3.1.3.5). Catalysed by 5'/3'-nucleotidase: surE.
Guanine => GMP. GMP + Diphosphate <=> Guanine + 5-Phospho-alpha-D-ribose 1-diphosphate (R01229, EC 2.4.2.8). Catalysed by hypoxanthine phosphoribosyltransferase: BURPS668_3480.
dGMP <=> dGDP. ATP + dGMP <=> ADP + dGDP (R02090, EC 2.7.4.8). Catalysed by guanylate kinase: gmk.
Cytosine => Uracil. Cytosine + H2O <=> Uracil + Ammonia (R00974, EC 3.5.4.1). Catalysed by cytosine/creatinine deaminase: codA (BURPS668_A1120).
Uracil => UMP. UMP + Diphosphate <=> Uracil + 5-Phospho-alpha-D-ribose 1-diphosphate (R00966, EC 2.4.2.9). Catalysed by uracil phosphoribosyltransferase: upp (BURPS668_1233); pyrimidine operon attenuation protein / uracil phosphoribosyltransferase: pyrR (BURPS668_3110).
UMP => Uridine. UMP + H2O <=> Uridine + Orthophosphate (R00963, EC 3.1.3.5). Catalysed by 5'/3'-nucleotidase: surE.
CMP => Cytidine. CMP + H2O <=> Cytidine + Orthophosphate (R00511, EC 3.1.3.5). Catalysed by 5'/3'-nucleotidase: surE.
CMP <=> CDP. ATP + CMP <=> ADP + CDP (R00512, EC 2.7.4.25). Catalysed by CMP/dCMP kinase: cmk (BURPS668_2883).
Cytidine => Uridine. Cytidine + H2O <=> Uridine + Ammonia (R01878, EC 3.5.4.5). Catalysed by cytidine deaminase: cdd (BURPS668_A2803).
dUMP => dUDP. ATP + dUMP <=> ADP + dUDP (R02098, EC 2.7.4.9). Catalysed by dTMP kinase: tmk.
dUMP => Deoxyuridine. dUMP + H2O <=> Deoxyuridine + Orthophosphate (R02102, EC 3.1.3.5). Catalysed by 5'/3'-nucleotidase: surE.
dCMP => Deoxycytidine. dCMP + H2O <=> Deoxycytidine + Orthophosphate (R01664, EC 3.1.3.5). Catalysed by 5'/3'-nucleotidase: surE.
dCMP <=> dCDP. ATP + dCMP <=> ADP + dCDP (R01665, EC 2.7.4.25). Catalysed by CMP/dCMP kinase: cmk.
Deoxycytidine => Deoxyuridine. Deoxycytidine + H2O <=> Deoxyuridine + Ammonia (R02485, EC 3.5.4.5). Catalysed by cytidine deaminase: cdd.
dCTP => dUTP. dCTP + H2O <=> dUTP + Ammonia (R02325, EC 3.5.4.13). Catalysed by dCTP deaminase: dcd (BURPS668_1057).
dTMP => Thymidine. dTMP + H2O <=> Thymidine + Orthophosphate (R01569, EC 3.1.3.5). Catalysed by 5'/3'-nucleotidase: surE.
Thymidine <=> Thymine. Thymidine + Orthophosphate <=> Thymine + 2-Deoxy-D-ribose 1-phosphate (R01570, EC 2.4.2.4). Catalysed by thymidine phosphorylase: deoA (BURPS668_A2806).
dTTP => dTMP. dTTP + H2O <=> dTMP + Diphosphate (R11323, EC 3.6.1.-). Catalysed by nucleoside triphosphate pyrophosphatase: maf (BURPS668_1225).
Adenosine <=> AMP. ATP + Adenosine <=> ADP + AMP (R00185, EC 2.7.1.20). Catalysed by adenosine kinase: BURPS668_3470.
Adenosine <=> Adenine. Adenosine + Orthophosphate <=> Adenine + alpha-D-Ribose 1-phosphate (R01561, EC 2.4.2.1). Catalysed by purine-nucleoside/S-methyl-5'-thioadenosine phosphorylase / adenosine deaminase: BURPS668_2167.
Xanthine => Xanthosine 5'-phosphate. Xanthosine 5'-phosphate + Diphosphate <=> Xanthine + 5-Phospho-alpha-D-ribose 1-diphosphate (R02142, EC 2.4.2.8). Catalysed by hypoxanthine phosphoribosyltransferase: BURPS668_3480.
Xanthosine 5'-phosphate => Xanthosine. Xanthosine 5'-phosphate + H2O <=> Xanthosine + Orthophosphate (R02719, EC 3.1.3.5). Catalysed by 5'/3'-nucleotidase: surE.
ATP => dATP. ATP + Formate <=> dATP + CO2 + H2O (R11634, EC 1.1.98.6). Catalysed by ribonucleoside-triphosphate reductase (formate): nrdD (BURPS668_2685).
GTP => dGTP. GTP + Formate <=> dGTP + CO2 + H2O (R11633, EC 1.1.98.6). Catalysed by ribonucleoside-triphosphate reductase (formate): nrdD.
UTP => UMP. UTP + H2O <=> UMP + Diphosphate (R00662, EC 3.6.1.-). Catalysed by nucleoside triphosphate pyrophosphatase: maf.
UTP => dUTP. UTP + Formate <=> dUTP + CO2 + H2O (R11635, EC 1.1.98.6). Catalysed by ribonucleoside-triphosphate reductase (formate): nrdD.
CTP => CMP. CTP + H2O <=> CMP + Diphosphate (R00515, EC 3.6.1.-). Catalysed by nucleoside triphosphate pyrophosphatase: maf.
CTP => dCTP. CTP + Formate <=> dCTP + CO2 + H2O (R11636, EC 1.1.98.6). Catalysed by ribonucleoside-triphosphate reductase (formate): nrdD.
XTP => Xanthosine 5'-phosphate. XTP + H2O <=> Xanthosine 5'-phosphate + Diphosphate (R02720, EC 3.6.1.66). Catalysed by XTP/dITP diphosphohydrolase: yggV (BURPS668_2952).
dIDP <=> dITP. ATP + dIDP <=> ADP + dITP (R03530, EC 2.7.4.6). Catalysed by nucleoside-diphosphate kinase: ndk.
dITP => 2'-Deoxyinosine 5'-phosphate. dITP + H2O <=> 2'-Deoxyinosine 5'-phosphate + Diphosphate (R03531, EC 3.6.1.66). Catalysed by XTP/dITP diphosphohydrolase: yggV.
2'-Deoxyinosine 5'-phosphate => Deoxyinosine. 2'-Deoxyinosine 5'-phosphate + H2O <=> Deoxyinosine + Orthophosphate (R12958, EC 3.1.3.5). Catalysed by 5'/3'-nucleotidase: surE.
IDP <=> ITP. ATP + IDP <=> ADP + ITP (R00722, EC 2.7.4.6). Catalysed by nucleoside-diphosphate kinase: ndk.
dAMP <=> dADP. ATP + dAMP <=> ADP + dADP (R01547, EC 2.7.4.3). Catalysed by adenylate kinase: adk.
dAMP => Deoxyadenosine. dAMP + H2O <=> Deoxyadenosine + Orthophosphate (R02088, EC 3.1.3.5). Catalysed by 5'/3'-nucleotidase: surE.

Modules complete in this genome:
Adenine ribonucleotide biosynthesis, IMP => ADP,ATP (M00049)
Guanine ribonucleotide biosynthesis, IMP => GDP,GTP (M00050)
Pyrimidine ribonucleotide biosynthesis, UMP => UDP/UTP,CDP/CTP (M00052)
Deoxyribonucleotide biosynthesis, ADP/GDP/CDP/UDP => dATP/dGTP/dCTP/dUTP (M00053)
Pyrimidine deoxyribonucleotide biosynthesis, UDP => dTTP (M00938)
Guanine ribonucleotide degradation, GMP => Urate (M00959)
Adenine ribonucleotide degradation, AMP => Urate (M00958)
